AGORA2 Salmonella enterica subsp enterica serovar Enteritidis str CDC 2010K 1445: Vitamin B6 metabolism
Organism: Salmonella enterica subsp enterica serovar Enteritidis str CDC 2010K 1445
13 reactions and 13 genes.

- 3-Amino-2-oxopropyl phosphate + 1-deoxy-D-xylulose 5-phosphate -> 2 H2O + H+ + Pyridoxine 5-phosphate + phosphate in the cytosol. pyridoxine 5-phosphate synthase (EC 2.6.99.2), encoded by 886717.3.204.peg. MetaNetX MNXR8716.
- O2 + Pyridoxine 5-phosphate -> Hydrogen peroxide + Pyridoxal 5-phosphate in the cytosol. Pyridoxine 5-Phosphate Oxidase (EC 1.4.3.5), encoded by 886717.3.2333.peg. MetaNetX MNXR4138.
- H2O + Pyridoxal 5-phosphate -> phosphate + Pyridoxal in the cytosol. Pyridoxal 5-Phosphate Phosphatase (EC 3.1.3.74), encoded by 886717.3.1601_16.peg or 886717.3.3580_16.peg. Rhea 20536; KEGG R00173; MetaNetX MNXR103368.
- ATP + Pyridoxal -> ADP + H+ + Pyridoxal 5-phosphate in the cytosol. Pyridoxal Kinase (EC 2.7.1.35), encoded by 886717.3.2335_11.peg or 886717.3.3127_11.peg. Rhea 10227; KEGG R00174; MetaNetX MNXR103361.
- NAD+ + Pyridoxine 5-phosphate -> H+ + NADH + Pyridoxal 5-phosphate in the cytosol. pyridoxine 5-phosphate oxidase (anaerboic (EC 1.4.3.5), no gene assigned.
- 4-Phospho-D-erythronate + NAD+ <-> H+ + NADH + 2-Oxo-3-hydroxy-4-phosphobutanoate in the cytosol. Erythronate 4-phosphate (4per) dehydrogenase (EC 1.1.1.290), encoded by 886717.3.550_3.peg. MetaNetX MNXR4160.
- L-glutamate + 2-Oxo-3-hydroxy-4-phosphobutanoate <-> 2-Oxoglutarate + O-Phospho-4-hydroxy-L-threonine in the cytosol. O-Phospho-4-hydroxy-L-threonine:2-oxoglutarate aminotransferase (EC 2.6.1.52), encoded by 886717.3.4095.peg. MetaNetX MNXR32039.
- H2O + O-Phospho-4-hydroxy-L-threonine -> 4-Hydroxy-L-threonine + phosphate in the cytosol. 4-Hydroxy-L-threonine synthase (EC 4.2.3.1), encoded by SEEE1445_RS27300. MetaNetX MNXR239.
- NAD+ + O-Phospho-4-hydroxy-L-threonine <-> 2-Amino-3-oxo-4-phosphonooxybutyrate + H+ + NADH in the cytosol. NAD-dependent threonine 4-phosphate dehydrogenase (EC 1.1.1.262), encoded by 886717.3.3180_6.peg. MetaNetX MNXR85368.
- Glyceraldehyde 3-phosphate + L-glutamine + D-ribulose 5-phosphate(2-) -> L-glutamate + 3 H2O + H+ + phosphate + Pyridoxal 5-phosphate in the cytosol. Pyridoxine biosynthesis glutamine amidotransferase (EC 2.4.2.-), no gene assigned. MetaNetX MNXR79873.
- ATP + Pyridoxamine -> ADP + H+ + Pyridoxamine 5-phosphate in the cytosol. Pyridoxamine Kinase (EC 2.7.1.35), encoded by SEEE1445_RS34850 or SEEE1445_RS38505. Rhea 25107; KEGG R02493; MetaNetX MNXR103357.
- H2O + O2 + Pyridoxamine 5-phosphate -> Hydrogen peroxide + Ammonium + Pyridoxal 5-phosphate in the cytosol. Pyridoxamine 5-Phosphate Oxidase (EC 1.4.3.5), encoded by SEEE1445_RS34840. MetaNetX MNXR84084.
- ATP + Pyridoxine -> ADP + H+ + Pyridoxine 5-phosphate in the cytosol. Pyridoxine Kinase (EC 2.7.1.35), encoded by SEEE1445_RS34850 or SEEE1445_RS38505. Rhea 25111; KEGG R01909; MetaNetX MNXR103362.

Genes: SEEE1445_RS27300, 886717.3.4095.peg, 886717.3.2333.peg, 886717.3.204.peg, 886717.3.550_3.peg, 886717.3.3180_6.peg, SEEE1445_RS34840, SEEE1445_RS34850, SEEE1445_RS38505, 886717.3.2335_11.peg, 886717.3.3127_11.peg, 886717.3.1601_16.peg, 886717.3.3580_16.peg